Glycerophospholipid metabolism in an organism or community that the file does not name (part 1 of 2)
Subsystem of Oleispira_sp_MAG_01_testmultiplegenomes (TheMEMOLab/SalmonMicrobialGenomeAtlas_SMGA), a genome-scale metabolic model of an organism or community that the file does not name. It holds 153 reactions and 30 genes.

reaction | equation | compartment | EC | gene rule | PMID
Glycerophosphodiester Phosphodiesterase (Glycerophosphocholine) | sn-Glycero-3-phosphocholine + H2O → Choline + Glycerol 3-phosphate + H+ | cytosol | 3.1.4.2, 3.1.4.46 | Oleispira_sp._MAG_01__testmultiplegenomes.RAST.CDS.115 or Oleispira_sp._MAG_01__testmultiplegenomes.RAST.CDS.2204 | -
glycerol-3-phosphate acyltransferase (C12:0) | Dodecanoyl-ACP (n-C12:0ACP) + Glycerol 3-phosphate → 1-acyl-sn-glycerol 3-phosphate(2-) + acyl carrier protein | cytosol | 2.3.1.15 | Oleispira_sp._MAG_01__testmultiplegenomes.RAST.CDS.1350 or Oleispira_sp._MAG_01__testmultiplegenomes.RAST.CDS.148 | -
1-tetradecanoyl-sn-glycerol 3-phosphate O-acyltransferase (n-C12:0) | 1-acyl-sn-glycerol 3-phosphate(2-) + Dodecanoyl-ACP (n-C12:0ACP) → acyl carrier protein + 1,2-didodecanoyl-sn-glycerol 3-phosphate | cytosol | 2.3.1.51 | Oleispira_sp._MAG_01__testmultiplegenomes.RAST.CDS.358 or Oleispira_sp._MAG_01__testmultiplegenomes.RAST.CDS.1192 | -
hexadecanoyl-ACP[acyl-carrier-protein] transferase | CoA + Palmitoyl-ACP (n-C16:0ACP) ⇌ acyl carrier protein + Palmitoyl-CoA (n-C16:0CoA) | cytosol | - | Oleispira_sp._MAG_01__testmultiplegenomes.RAST.CDS.146 | -
stearyl-ACP[acyl-carrier-protein] transferase | CoA + Octadecanoyl-ACP (n-C18:0ACP) ⇌ acyl carrier protein + Stearoyl-CoA (n-C18:0CoA) | cytosol | - | Oleispira_sp._MAG_01__testmultiplegenomes.RAST.CDS.146 | -
tetradecanoyl-ACP[acyl-carrier-protein] transferase | CoA + Myristoyl-ACP (n-C14:0ACP) ⇌ acyl carrier protein + Tetradecanoyl-CoA (n-C14:0CoA) | cytosol | - | Oleispira_sp._MAG_01__testmultiplegenomes.RAST.CDS.146 | -
myristoyl-1-acylglycerol-3-phosphate O-acyltransferase | 1-tetradecanoyl-sn-glycerol 3-phosphate + Tetradecanoyl-CoA (n-C14:0CoA) → CoA + 1,2-ditetradecanoyl-sn-glycerol 3-phosphate | cytosol | - | Oleispira_sp._MAG_01__testmultiplegenomes.RAST.CDS.358 or Oleispira_sp._MAG_01__testmultiplegenomes.RAST.CDS.1192 | -
CDP-diacylglycerol synthetase (n-C14:0) | CTP + H+ + 1,2-ditetradecanoyl-sn-glycerol 3-phosphate → CDP-1,2-ditetradecanoylglycerol + Diphosphate | cytosol | 2.7.7.41 | Oleispira_sp._MAG_01__testmultiplegenomes.RAST.CDS.2499 or Oleispira_sp._MAG_01__testmultiplegenomes.RAST.CDS.3081 | -
Phosphatidylglycerol synthase (n-C14:0) | CDP-1,2-ditetradecanoylglycerol + Glycerol 3-phosphate → CMP + H+ + Phosphatidylglycerophosphate (ditetradecanoyl, n-C14:0) | cytosol | - | Oleispira_sp._MAG_01__testmultiplegenomes.RAST.CDS.1934 | -
phosphatidylglycerol phosphate phosphatase (n-C14:0) | H2O + Phosphatidylglycerophosphate (ditetradecanoyl, n-C14:0) → Phosphatidylglycerol (ditetradecanoyl, n-C14:0) + phosphate | cytosol | - | Oleispira_sp._MAG_01__testmultiplegenomes.RAST.CDS.3236 | -
Phosphatidylserine syntase (n-C14:0) | CDP-1,2-ditetradecanoylglycerol + L-serine → CMP + H+ + phosphatidylserine (ditetradecanoyl, n-C14:0) | cytosol | - | Oleispira_sp._MAG_01__testmultiplegenomes.RAST.CDS.1198 or Oleispira_sp._MAG_01__testmultiplegenomes.RAST.CDS.521 or Oleispira_sp._MAG_01__testmultiplegenomes.RAST.CDS.846 | -
Phosphatidylserine decarboxylase (n-C14:0) | H+ + phosphatidylserine (ditetradecanoyl, n-C14:0) → CO2 + phosphatidylethanolamine (ditetradecanoyl, n-C14:0) | cytosol | - | Oleispira_sp._MAG_01__testmultiplegenomes.RAST.CDS.1892 | -
stearoyl-1-acylglycerol-3-phosphate O-acyltransferase | 1-octadecanoyl-sn-glycerol 3-phosphate + Stearoyl-CoA (n-C18:0CoA) → CoA + 1,2-dioctadecanoyl-sn-glycerol 3-phosphate | cytosol | - | Oleispira_sp._MAG_01__testmultiplegenomes.RAST.CDS.1192 or Oleispira_sp._MAG_01__testmultiplegenomes.RAST.CDS.358 | -
CDP-diacylglycerol synthetase (n-C18:0) | CTP + H+ + 1,2-dioctadecanoyl-sn-glycerol 3-phosphate → CDP-1,2-dioctadecanoylglycerol + Diphosphate | cytosol | 2.7.7.41 | Oleispira_sp._MAG_01__testmultiplegenomes.RAST.CDS.3081 or Oleispira_sp._MAG_01__testmultiplegenomes.RAST.CDS.2499 | -
Phosphatidylglycerol synthase (n-C18:0) | CDP-1,2-dioctadecanoylglycerol + Glycerol 3-phosphate → CMP + H+ + Phosphatidylglycerophosphate (dioctadecanoyl, n-C18:0) | cytosol | 2.7.8.5 | Oleispira_sp._MAG_01__testmultiplegenomes.RAST.CDS.1934 | -
phosphatidylglycerol phosphate phosphatase (n-C18:0) | H2O + Phosphatidylglycerophosphate (dioctadecanoyl, n-C18:0) → Phosphatidylglycerol (dioctadecanoyl, n-C18:0) + phosphate | cytosol | 3.1.3.27 | Oleispira_sp._MAG_01__testmultiplegenomes.RAST.CDS.3236 | -
stearoyl-cardiolipin synthase | 2 Phosphatidylglycerol (dioctadecanoyl, n-C18:0) ⇌ cardiolipin (tetraoctadecanoyl, n-C18:0) + Glycerol | cytosol | - | - | -
Glycerol Kinase | ATP + Glycerol → ADP + Glycerol 3-phosphate + H+ | cytosol | 2.7.1.30 | Oleispira_sp._MAG_01__testmultiplegenomes.RAST.CDS.2859 or Oleispira_sp._MAG_01__testmultiplegenomes.RAST.CDS.260 | -
glycerol-3-phosphate acyltransferase (C14:0) | Glycerol 3-phosphate + Myristoyl-ACP (n-C14:0ACP) → 1-tetradecanoyl-sn-glycerol 3-phosphate + acyl carrier protein | cytosol | 2.3.1.15 | Oleispira_sp._MAG_01__testmultiplegenomes.RAST.CDS.1350 | -
1-tetradecanoyl-sn-glycerol 3-phosphate O-acyltransferase (n-C14:0) | 1-tetradecanoyl-sn-glycerol 3-phosphate + Myristoyl-ACP (n-C14:0ACP) → acyl carrier protein + 1,2-ditetradecanoyl-sn-glycerol 3-phosphate | cytosol | 2.3.1.51 | Oleispira_sp._MAG_01__testmultiplegenomes.RAST.CDS.358 or Oleispira_sp._MAG_01__testmultiplegenomes.RAST.CDS.1192 | -
Lysophospholipase L1 (2-acylglycerophosphotidate, n-C14:0) | 1-tetradecanoyl-sn-glycerol 3-phosphate + H2O → Glycerol 3-phosphate + H+ + tetradecanoate (n-C14:0) | cytosol | - | Oleispira_sp._MAG_01__testmultiplegenomes.RAST.CDS.1028 or Oleispira_sp._MAG_01__testmultiplegenomes.RAST.CDS.332 | -
glycerol-3-phosphate acyltransferase (C14:1) | Glycerol 3-phosphate + cis-tetradec-7-enoyl-[acyl-carrier protein] (n-C14:1) → 1-tetradec-7-enoyl-sn-glycerol 3-phosphate + acyl carrier protein | cytosol | 2.3.1.15 | Oleispira_sp._MAG_01__testmultiplegenomes.RAST.CDS.1350 or Oleispira_sp._MAG_01__testmultiplegenomes.RAST.CDS.148 | -
1-tetradec-7-enoyl-sn-glycerol 3-phosphate O-acyltransferase (n-C14:1) | 1-tetradec-7-enoyl-sn-glycerol 3-phosphate + cis-tetradec-7-enoyl-[acyl-carrier protein] (n-C14:1) → acyl carrier protein + 1,2-ditetradec-7-enoyl-sn-glycerol 3-phosphate | cytosol | 2.3.1.51 | Oleispira_sp._MAG_01__testmultiplegenomes.RAST.CDS.358 or Oleispira_sp._MAG_01__testmultiplegenomes.RAST.CDS.1192 | -
CDP-diacylglycerol synthetase (n-C14:1) | CTP + H+ + 1,2-ditetradec-7-enoyl-sn-glycerol 3-phosphate → CDP-1,2-ditetradec-7-enoylglycerol + Diphosphate | cytosol | 2.7.7.41 | Oleispira_sp._MAG_01__testmultiplegenomes.RAST.CDS.2499 or Oleispira_sp._MAG_01__testmultiplegenomes.RAST.CDS.3081 | -
Phosphatidylglycerol synthase (n-C14:1) | CDP-1,2-ditetradec-7-enoylglycerol + Glycerol 3-phosphate → CMP + H+ + Phosphatidylglycerophosphate (ditetradec-7-enoyl, n-C14:1) | cytosol | - | Oleispira_sp._MAG_01__testmultiplegenomes.RAST.CDS.1934 | -
phosphatidylglycerol phosphate phosphatase (n-C14:1) | H2O + Phosphatidylglycerophosphate (ditetradec-7-enoyl, n-C14:1) → Phosphatidylglycerol (ditetradec-7-enoyl, n-C14:1) + phosphate | cytosol | - | Oleispira_sp._MAG_01__testmultiplegenomes.RAST.CDS.3236 | -
Phosphatidylserine syntase (n-C14:1) | CDP-1,2-ditetradec-7-enoylglycerol + L-serine → CMP + H+ + phosphatidylserine (ditetradec-7-enoyl, n-C14:1) | cytosol | - | Oleispira_sp._MAG_01__testmultiplegenomes.RAST.CDS.521 or Oleispira_sp._MAG_01__testmultiplegenomes.RAST.CDS.1198 or Oleispira_sp._MAG_01__testmultiplegenomes.RAST.CDS.846 | -
Phosphatidylserine decarboxylase (n-C14:1) | H+ + phosphatidylserine (ditetradec-7-enoyl, n-C14:1) → CO2 + phosphatidylethanolamine (ditetradec-7-enoyl, n-C14:1) | cytosol | - | Oleispira_sp._MAG_01__testmultiplegenomes.RAST.CDS.1892 | -
Lysophospholipase L1 (2-acylglycerophosphotidate, n-C14:1) | 1-tetradec-7-enoyl-sn-glycerol 3-phosphate + H2O → Glycerol 3-phosphate + H+ + tetradecenoate (n-C14:1) | cytosol | - | Oleispira_sp._MAG_01__testmultiplegenomes.RAST.CDS.1028 or Oleispira_sp._MAG_01__testmultiplegenomes.RAST.CDS.332 | -
glycerol-3-phosphate acyltransferase (C16:0) | Glycerol 3-phosphate + Palmitoyl-ACP (n-C16:0ACP) → 1-hexadecanoyl-sn-glycerol 3-phosphate + acyl carrier protein | cytosol | 2.3.1.15 | Oleispira_sp._MAG_01__testmultiplegenomes.RAST.CDS.1350 or Oleispira_sp._MAG_01__testmultiplegenomes.RAST.CDS.148 | -
palmitoyl-1-acylglycerol-3-phosphate O-acyltransferase | 1-hexadecanoyl-sn-glycerol 3-phosphate + Palmitoyl-CoA (n-C16:0CoA) → CoA + 1,2-dihexadecanoyl-sn-glycerol 3-phosphate | cytosol | - | Oleispira_sp._MAG_01__testmultiplegenomes.RAST.CDS.358 or Oleispira_sp._MAG_01__testmultiplegenomes.RAST.CDS.1192 | -
CDP-diacylglycerol synthetase (n-C16:0) | CTP + H+ + 1,2-dihexadecanoyl-sn-glycerol 3-phosphate → CDP-1,2-dihexadecanoylglycerol + Diphosphate | cytosol | 2.7.7.41 | Oleispira_sp._MAG_01__testmultiplegenomes.RAST.CDS.3081 or Oleispira_sp._MAG_01__testmultiplegenomes.RAST.CDS.2499 | -
Phosphatidylglycerol synthase (n-C16:0) | CDP-1,2-dihexadecanoylglycerol + Glycerol 3-phosphate → CMP + H+ + Phosphatidylglycerophosphate (dihexadecanoyl, n-C16:0) | cytosol | 2.7.8.5 | Oleispira_sp._MAG_01__testmultiplegenomes.RAST.CDS.1934 | -
phosphatidylglycerol phosphate phosphatase (n-C16:0) | H2O + Phosphatidylglycerophosphate (dihexadecanoyl, n-C16:0) → Phosphatidylglycerol (dihexadecanoyl, n-C16:0) + phosphate | cytosol | 3.1.3.27 | Oleispira_sp._MAG_01__testmultiplegenomes.RAST.CDS.3236 | -
Phosphatidylserine syntase (n-C16:0) | CDP-1,2-dihexadecanoylglycerol + L-serine → CMP + H+ + phosphatidylserine (dihexadecanoyl, n-C16:0) | cytosol | 2.7.8.8 | Oleispira_sp._MAG_01__testmultiplegenomes.RAST.CDS.521 or Oleispira_sp._MAG_01__testmultiplegenomes.RAST.CDS.1198 or Oleispira_sp._MAG_01__testmultiplegenomes.RAST.CDS.846 | -
Phosphatidylserine decarboxylase (n-C16:0) | H+ + phosphatidylserine (dihexadecanoyl, n-C16:0) → CO2 + phosphatidylethanolamine (dihexadecanoyl, n-C16:0) | cytosol | 4.1.1.65 | Oleispira_sp._MAG_01__testmultiplegenomes.RAST.CDS.1892 | -
1-hexadecanoyl-sn-glycerol 3-phosphate O-acyltransferase (n-C16:0) | 1-hexadecanoyl-sn-glycerol 3-phosphate + Palmitoyl-ACP (n-C16:0ACP) → acyl carrier protein + 1,2-dihexadecanoyl-sn-glycerol 3-phosphate | cytosol | 2.3.1.51 | Oleispira_sp._MAG_01__testmultiplegenomes.RAST.CDS.1192 or Oleispira_sp._MAG_01__testmultiplegenomes.RAST.CDS.358 | -
Lysophospholipase L1 (2-acylglycerophosphotidate, n-C16:0) | 1-hexadecanoyl-sn-glycerol 3-phosphate + H2O → Glycerol 3-phosphate + H+ + Hexadecanoate (n-C16:0) | cytosol | - | Oleispira_sp._MAG_01__testmultiplegenomes.RAST.CDS.1028 or Oleispira_sp._MAG_01__testmultiplegenomes.RAST.CDS.332 | -
glycerol-3-phosphate acyltransferase (C16:1) | Glycerol 3-phosphate + cis-hexadec-9-enoyl-[acyl-carrier protein] (n-C16:1) → 1-hexadec-9-enoyl-sn-glycerol 3-phosphate + acyl carrier protein | cytosol | 2.3.1.15 | Oleispira_sp._MAG_01__testmultiplegenomes.RAST.CDS.1350 | -
1-hexadec-7-enoyl-sn-glycerol 3-phosphate O-acyltransferase (n-C16:1) | 1-hexadec-9-enoyl-sn-glycerol 3-phosphate + cis-hexadec-9-enoyl-[acyl-carrier protein] (n-C16:1) → acyl carrier protein + 1,2-dihexadec-9-enoyl-sn-glycerol 3-phosphate | cytosol | 2.3.1.51 | Oleispira_sp._MAG_01__testmultiplegenomes.RAST.CDS.1192 or Oleispira_sp._MAG_01__testmultiplegenomes.RAST.CDS.358 | -
CDP-diacylglycerol synthetase (n-C16:1) | CTP + H+ + 1,2-dihexadec-9-enoyl-sn-glycerol 3-phosphate → CDP-1,2-dihexadec-9-enoylglycerol + Diphosphate | cytosol | 2.7.7.41 | Oleispira_sp._MAG_01__testmultiplegenomes.RAST.CDS.3081 or Oleispira_sp._MAG_01__testmultiplegenomes.RAST.CDS.2499 | -
Phosphatidylglycerol synthase (n-C16:1) | CDP-1,2-dihexadec-9-enoylglycerol + Glycerol 3-phosphate → CMP + H+ + Phosphatidylglycerophosphate (dihexadec-9-enoyl, n-C16:1) | cytosol | 2.7.8.5 | Oleispira_sp._MAG_01__testmultiplegenomes.RAST.CDS.1934 | -
phosphatidylglycerol phosphate phosphatase (n-C16:1) | H2O + Phosphatidylglycerophosphate (dihexadec-9-enoyl, n-C16:1) → Phosphatidylglycerol (dihexadec-9-enoyl, n-C16:1) + phosphate | cytosol | 3.1.3.27 | Oleispira_sp._MAG_01__testmultiplegenomes.RAST.CDS.3236 | -
Phosphatidylserine syntase (n-C16:1) | CDP-1,2-dihexadec-9-enoylglycerol + L-serine → CMP + H+ + phosphatidylserine (dihexadec-9-enoyl, n-C16:1) | cytosol | 2.7.8.8 | Oleispira_sp._MAG_01__testmultiplegenomes.RAST.CDS.1198 or Oleispira_sp._MAG_01__testmultiplegenomes.RAST.CDS.521 or Oleispira_sp._MAG_01__testmultiplegenomes.RAST.CDS.846 | -
Phosphatidylserine decarboxylase (n-C16:1) | H+ + phosphatidylserine (dihexadec-9-enoyl, n-C16:1) → CO2 + phosphatidylethanolamine (dihexadec-9enoyl, n-C16:1) | cytosol | 4.1.1.65 | Oleispira_sp._MAG_01__testmultiplegenomes.RAST.CDS.1892 | -
Lysophospholipase L1 (2-acylglycerophosphotidate, n-C16:1) | 1-hexadec-9-enoyl-sn-glycerol 3-phosphate + H2O → Glycerol 3-phosphate + H+ + Hexadecenoate (n-C16:1) | cytosol | - | Oleispira_sp._MAG_01__testmultiplegenomes.RAST.CDS.332 or Oleispira_sp._MAG_01__testmultiplegenomes.RAST.CDS.1028 | -
glycerol-3-phosphate acyltransferase (C18:0) | Glycerol 3-phosphate + Octadecanoyl-ACP (n-C18:0ACP) → 1-octadecanoyl-sn-glycerol 3-phosphate + acyl carrier protein | cytosol | 2.3.1.15 | Oleispira_sp._MAG_01__testmultiplegenomes.RAST.CDS.1350 | -
1-octadecanoyl-sn-glycerol 3-phosphate O-acyltransferase (n-C18:0) | 1-octadecanoyl-sn-glycerol 3-phosphate + Octadecanoyl-ACP (n-C18:0ACP) → acyl carrier protein + 1,2-dioctadecanoyl-sn-glycerol 3-phosphate | cytosol | 2.3.1.51 | Oleispira_sp._MAG_01__testmultiplegenomes.RAST.CDS.358 or Oleispira_sp._MAG_01__testmultiplegenomes.RAST.CDS.1192 | -
Phospholipase A1 (phosphatidate, n-C18:0) | H2O + 1,2-dioctadecanoyl-sn-glycerol 3-phosphate → 2-octadecanoyl-sn-glycerol 3-phosphate + octadecanoate (n-C18:0) | cytosol | - | Oleispira_sp._MAG_01__testmultiplegenomes.RAST.CDS.2539 | -
Lysophospholipase L2 (2-acylglycerophosphotidate, n-C18:0) | 2-octadecanoyl-sn-glycerol 3-phosphate + H2O → Glycerol 3-phosphate + 2 H+ + octadecanoate (n-C18:0) | cytosol | 3.1.1.5 | Oleispira_sp._MAG_01__testmultiplegenomes.RAST.CDS.1028 or Oleispira_sp._MAG_01__testmultiplegenomes.RAST.CDS.332 | -
glycerol-3-phosphate acyltransferase (C18:1) | Glycerol 3-phosphate + cis-octadec-11-enoyl-[acyl-carrier protein] (n-C18:1) → 1-octadec-11-enoyl-sn-glycerol 3-phosphate + acyl carrier protein | cytosol | 2.3.1.15 | Oleispira_sp._MAG_01__testmultiplegenomes.RAST.CDS.1350 | -
1-octadec-7-enoyl-sn-glycerol 3-phosphate O-acyltransferase (n-C18:1) | 1-octadec-11-enoyl-sn-glycerol 3-phosphate + cis-octadec-11-enoyl-[acyl-carrier protein] (n-C18:1) → acyl carrier protein + 1,2-dioctadec-11-enoyl-sn-glycerol 3-phosphate | cytosol | 2.3.1.51 | Oleispira_sp._MAG_01__testmultiplegenomes.RAST.CDS.1192 or Oleispira_sp._MAG_01__testmultiplegenomes.RAST.CDS.358 | -
CDP-diacylglycerol synthetase (n-C18:1) | CTP + H+ + 1,2-dioctadec-11-enoyl-sn-glycerol 3-phosphate → CDP-1,2-dioctadec-11-enoylglycerol + Diphosphate | cytosol | 2.7.7.41 | Oleispira_sp._MAG_01__testmultiplegenomes.RAST.CDS.3081 or Oleispira_sp._MAG_01__testmultiplegenomes.RAST.CDS.2499 | -
Phosphatidylglycerol synthase (n-C18:1) | CDP-1,2-dioctadec-11-enoylglycerol + Glycerol 3-phosphate → CMP + H+ + Phosphatidylglycerophosphate (dioctadec-11-enoyl, n-C18:1) | cytosol | 2.7.8.5 | Oleispira_sp._MAG_01__testmultiplegenomes.RAST.CDS.1934 | -
phosphatidylglycerol phosphate phosphatase (n-C18:1) | H2O + Phosphatidylglycerophosphate (dioctadec-11-enoyl, n-C18:1) → Phosphatidylglycerol (dioctadec-11-enoyl, n-C18:1) + phosphate | cytosol | 3.1.3.27 | Oleispira_sp._MAG_01__testmultiplegenomes.RAST.CDS.3236 | -
Phosphatidylserine syntase (n-C18:1) | CDP-1,2-dioctadec-11-enoylglycerol + L-serine → CMP + H+ + phosphatidylserine (dioctadec-11-enoyl, n-C18:1) | cytosol | 2.7.8.8 | Oleispira_sp._MAG_01__testmultiplegenomes.RAST.CDS.846 or Oleispira_sp._MAG_01__testmultiplegenomes.RAST.CDS.1198 or Oleispira_sp._MAG_01__testmultiplegenomes.RAST.CDS.521 | -
Phosphatidylserine decarboxylase (n-C18:1) | H+ + phosphatidylserine (dioctadec-11-enoyl, n-C18:1) → CO2 + phosphatidylethanolamine (dioctadec-11-enoyl, n-C18:1) | cytosol | 4.1.1.65 | Oleispira_sp._MAG_01__testmultiplegenomes.RAST.CDS.1892 | -
Lysophospholipase L1 (2-acylglycerophosphotidate, n-C18:1) | 1-octadec-11-enoyl-sn-glycerol 3-phosphate + H2O → Glycerol 3-phosphate + H+ + octadecenoate (n-C18:1) | cytosol | - | Oleispira_sp._MAG_01__testmultiplegenomes.RAST.CDS.1028 or Oleispira_sp._MAG_01__testmultiplegenomes.RAST.CDS.332 | -
anteisopentadecanoyl-glycerol-3-phosphate O-acyltransferase | fa4coa,Anteiso-C15:0 CoA Anteisopentadecanoyl-CoA + Glycerol 3-phosphate + H+ → 1-anteisopentadecanoyl-sn-glycerol 3-phosphate (12-methyl-tetradecanoyl, anteiso-C15) + CoA | cytosol | - | Oleispira_sp._MAG_01__testmultiplegenomes.RAST.CDS.1350 | -
anteisopentadecanoyl-1-acylglycerol-3-phosphate O-acyltransferase | 1-anteisopentadecanoyl-sn-glycerol 3-phosphate (12-methyl-tetradecanoyl, anteiso-C15) + fa4coa,Anteiso-C15:0 CoA Anteisopentadecanoyl-CoA → CoA + H+ + 1,2-dianteisopentadecanoyl-sn-glycerol 3-phosphate (12-methyl-tetradecanoyl, anteiso-C15) | cytosol | - | Oleispira_sp._MAG_01__testmultiplegenomes.RAST.CDS.358 or Oleispira_sp._MAG_01__testmultiplegenomes.RAST.CDS.1192 | -
anteisopentadecanoyl-phosphatidate cytidylyltransferase | CTP + H+ + 1,2-dianteisopentadecanoyl-sn-glycerol 3-phosphate (12-methyl-tetradecanoyl, anteiso-C15) → CDP-1,2-dianteisopentadecanoylglycerol (12-methyl-tetradecanoyl, anteiso-C15) + Diphosphate | cytosol | - | Oleispira_sp._MAG_01__testmultiplegenomes.RAST.CDS.2499 or Oleispira_sp._MAG_01__testmultiplegenomes.RAST.CDS.3081 | -
anteisopentadecanoyl-CDPdiacylglycerolsn-glycerol-3-phosphate 3-phosphatidyltransferase | CDP-1,2-dianteisopentadecanoylglycerol (12-methyl-tetradecanoyl, anteiso-C15) + Glycerol 3-phosphate → CMP + H+ + Phosphatidylglycerophosphate (12-methyl-tetradecanoyl, anteiso-C15) | cytosol | - | Oleispira_sp._MAG_01__testmultiplegenomes.RAST.CDS.1934 | -
anteisopentadecanoyl-Phosphatidylglycerophosphate phosphohydrolase | H2O + Phosphatidylglycerophosphate (12-methyl-tetradecanoyl, anteiso-C15) → Phosphatidylglycerol (12-methyl-tetradecanoyl, anteiso-C15) + phosphate | cytosol | - | Oleispira_sp._MAG_01__testmultiplegenomes.RAST.CDS.3236 | -
anteisopentadecanoyl-CDPdiacylglycerol-serine O-phosphatidyltransferase | CDP-1,2-dianteisopentadecanoylglycerol (12-methyl-tetradecanoyl, anteiso-C15) + L-serine → CMP + H+ + Phosphatidylserine (12-methyl-tetradecanoyl, anteiso-C15) | cytosol | - | Oleispira_sp._MAG_01__testmultiplegenomes.RAST.CDS.521 or Oleispira_sp._MAG_01__testmultiplegenomes.RAST.CDS.1198 or Oleispira_sp._MAG_01__testmultiplegenomes.RAST.CDS.846 | -
anteisopentadecanoyl-phosphatidylserine decarboxylase | H+ + Phosphatidylserine (12-methyl-tetradecanoyl, anteiso-C15) → CO2 + Phosphatidylethanolamine (12-methyl-tetradecanoyl, anteiso-C15) | cytosol | - | Oleispira_sp._MAG_01__testmultiplegenomes.RAST.CDS.1892 | -
anteisoheptadecanoyl-glycerol-3-phosphate O-acyltransferase | fa12coa,Anteiso-C17:0 CoA Anteisoheptadecanoyl-CoA + Glycerol 3-phosphate → 1-anteisoheptadecanoyl-sn-glycerol 3-phosphate (14-methyl-hexadecanoyl, anteiso-C17) + CoA | cytosol | - | Oleispira_sp._MAG_01__testmultiplegenomes.RAST.CDS.1350 | -
anteisoheptadecanoyl-1-acylglycerol-3-phosphate O-acyltransferase | 1-anteisoheptadecanoyl-sn-glycerol 3-phosphate (14-methyl-hexadecanoyl, anteiso-C17) + fa12coa,Anteiso-C17:0 CoA Anteisoheptadecanoyl-CoA → CoA + 1,2-dianteisoheptadecanoyl-sn-glycerol 3-phosphate (14-methyl-hexadecanoyl, anteiso-C17) | cytosol | - | Oleispira_sp._MAG_01__testmultiplegenomes.RAST.CDS.1192 or Oleispira_sp._MAG_01__testmultiplegenomes.RAST.CDS.358 | -
anteisoheptadecanoyl-phosphatidate cytidylyltransferase | CTP + H+ + 1,2-dianteisoheptadecanoyl-sn-glycerol 3-phosphate (14-methyl-hexadecanoyl, anteiso-C17) → CDP-1,2-dianteisoheptadecanoylglycerol (14-methyl-hexadecanoyl, anteiso-C17) + Diphosphate | cytosol | - | Oleispira_sp._MAG_01__testmultiplegenomes.RAST.CDS.2499 or Oleispira_sp._MAG_01__testmultiplegenomes.RAST.CDS.3081 | -
anteisoheptadecanoyl-CDPdiacylglycerolsn-glycerol-3-phosphate 3-phosphatidyltransferase | CDP-1,2-dianteisoheptadecanoylglycerol (14-methyl-hexadecanoyl, anteiso-C17) + Glycerol 3-phosphate → CMP + H+ + Phosphatidylglycerophosphate (14-methyl-hexadecanoyl, anteiso-C17) | cytosol | - | Oleispira_sp._MAG_01__testmultiplegenomes.RAST.CDS.1934 | -
anteisoheptadecanoyl-Phosphatidylglycerophosphate phosphohydrolase | H2O + Phosphatidylglycerophosphate (14-methyl-hexadecanoyl, anteiso-C17) → Phosphatidylglycerol (14-methyl-hexadecanoyl, anteiso-C17) + phosphate | cytosol | - | Oleispira_sp._MAG_01__testmultiplegenomes.RAST.CDS.3236 | -
anteisoheptadecanoyl-CDPdiacylglycerol-serine O-phosphatidyltransferase | CDP-1,2-dianteisoheptadecanoylglycerol (14-methyl-hexadecanoyl, anteiso-C17) + L-serine → CMP + H+ + Phosphatidylserine (14-methyl-hexadecanoyl, anteiso-C17) | cytosol | - | Oleispira_sp._MAG_01__testmultiplegenomes.RAST.CDS.846 or Oleispira_sp._MAG_01__testmultiplegenomes.RAST.CDS.1198 or Oleispira_sp._MAG_01__testmultiplegenomes.RAST.CDS.521 | -
anteisoheptadecanoyl-phosphatidylserine decarboxylase | H+ + Phosphatidylserine (14-methyl-hexadecanoyl, anteiso-C17) → CO2 + Phosphatidylethanolamine (14-methyl-hexadecanoyl, anteiso-C17) | cytosol | - | Oleispira_sp._MAG_01__testmultiplegenomes.RAST.CDS.1892 | -
isotetradecanoyl-glycerol-3-phosphate O-acyltransferase | Glycerol 3-phosphate + H+ + fa1coa,Iso-C14:0 CoA Isotetradecanoyl-CoA → 1-isotetradecanoyl-sn-glycerol 3-phosphate (12-methyl-tridecanoyl, iso-C14) + CoA | cytosol | - | Oleispira_sp._MAG_01__testmultiplegenomes.RAST.CDS.1350 | -
isotetradecanoyl-1-acylglycerol-3-phosphate O-acyltransferase | 1-isotetradecanoyl-sn-glycerol 3-phosphate (12-methyl-tridecanoyl, iso-C14) + fa1coa,Iso-C14:0 CoA Isotetradecanoyl-CoA → CoA + H+ + 1,2-diisotetradecanoyl-sn-glycerol 3-phosphate (12-methyl-tridecanoyl, iso-C14) | cytosol | - | Oleispira_sp._MAG_01__testmultiplegenomes.RAST.CDS.1192 or Oleispira_sp._MAG_01__testmultiplegenomes.RAST.CDS.358 | -
isotetradecanoyl-phosphatidate cytidylyltransferase | CTP + H+ + 1,2-diisotetradecanoyl-sn-glycerol 3-phosphate (12-methyl-tridecanoyl, iso-C14) → CDP-1,2-diisotetradecanoylglycerol (12-methyl-tridecanoyl, iso-C14) + Diphosphate | cytosol | - | Oleispira_sp._MAG_01__testmultiplegenomes.RAST.CDS.3081 or Oleispira_sp._MAG_01__testmultiplegenomes.RAST.CDS.2499 | -
isotetradecanoyl-CDPdiacylglycerolsn-glycerol-3-phosphate 3-phosphatidyltransferase | CDP-1,2-diisotetradecanoylglycerol (12-methyl-tridecanoyl, iso-C14) + Glycerol 3-phosphate → CMP + H+ + Phosphatidylglycerophosphate (12-methyltridecanoyl, iso-C14) | cytosol | - | Oleispira_sp._MAG_01__testmultiplegenomes.RAST.CDS.1934 | -
isotetradecanoyl-Phosphatidylglycerophosphate phosphohydrolase | H2O + Phosphatidylglycerophosphate (12-methyltridecanoyl, iso-C14) → Phosphatidylglycerol (12-methyltridecanoyl, iso-C14) + phosphate | cytosol | - | Oleispira_sp._MAG_01__testmultiplegenomes.RAST.CDS.3236 | -